1261057.4 (emmamglass/bacterialvaginosis_interactions): Streptomycin biosynthesis
Organism: Gardnerella vaginalis JCP7275
6 reactions and 11 genes.
The model file names no subsystems; reactions are grouped by the subsystem or pathway that their identifiers have in BiGG, VMH, KEGG or MetaCyc, so a group may be only a fragment of its pathway.
The model names genes by KEGG entries, such as tto:Thethe_01622. These are probably homologs, not this organism's own genes.

1. Hexokinase, EC 2.7.1.1, 2.7.1.2
   ATP + D-Glucose <=> D-glucose-6-phosphate + ADP + H+  (cytosol)
   Genes: tto:Thethe_01622 or gvg:HMPREF0421_20174 or gvg:HMPREF0421_20897 or cazo:G3A45_06055 or pmo:Pmob_0855 or art:Arth_0580

2. Dttp:Alpha-D-Glucose-1-Phosphate Thymidylyltransferase, EC 2.7.7.24
   TTP + Glucose-1-phosphate <=> PPi + dTDPglucose  (cytosol)
   Genes: gvg:HMPREF0421_20399

3. Dtdp-Glucose 4,6-Dehydratase, EC 4.2.1.46
   dTDPglucose => dTDP-4-oxo-6-deoxy-D-glucose + H2O  (cytosol)
   Genes: gvg:HMPREF0421_20401

4. dTDP-4-dehydro-6-deoxy-D-glucose 3,5-epimerase, EC 5.1.3.13
   dTDP-4-oxo-6-deoxy-D-glucose <=> dTDP-4-oxo-L-rhamnose  (cytosol)
   Genes: mhos:CXR34_13810

5. 1D-myo-inositol-3-phosphate lyase (isomerizing), EC 5.5.1.4
   6-O-phosphonato-alpha-D-glucopyranose => Inositol 3-phosphate  (cytosol)
   Genes: gvh:HMPREF9231_1287

6. Myo-Inositol-1(Or 4)-Monophosphatase, EC 3.1.3.25
   H2O + Inositol 3-phosphate => Phosphate + L-Inositol  (cytosol)
   Genes: gvg:HMPREF0421_20796

Genes: gvg:HMPREF0421_20401, tto:Thethe_01622, gvg:HMPREF0421_20174, gvg:HMPREF0421_20897, cazo:G3A45_06055, pmo:Pmob_0855, art:Arth_0580, gvg:HMPREF0421_20399, mhos:CXR34_13810, gvh:HMPREF9231_1287, gvg:HMPREF0421_20796